# Aminoacyl-tRNA biosynthesis - Coxiella burnetii Dugway 5J108-111
KEGG pathway cbd00970
Organism: Coxiella burnetii Dugway 5J108-111 (Prokaryotes > Bacteria > other Gammaproteobacteria > Coxiella)
Derived from the reference map by orthology, which does not show that the pathway is active here.
Class: Genetic Information Processing > Translation

Reactions:
- L-Asparaginyl-tRNA(Asn) => L-Aspartyl-tRNA(Asn). L-Asparaginyl-tRNA(Asn) + L-Glutamate + Orthophosphate + ADP <=> L-Aspartyl-tRNA(Asn) + L-Glutamine + ATP + H2O (R04212, EC 6.3.5.6). Catalysed by aspartyl-tRNA(Asn)/glutamyl-tRNA(Gln) amidotransferase subunit A: gatA (CBUD_0518); aspartyl-tRNA(Asn)/glutamyl-tRNA(Gln) amidotransferase subunit B: gatB (CBUD_0519); aspartyl-tRNA(Asn)/glutamyl-tRNA(Gln) amidotransferase subunit C: gatC (CBUD_0517).
- L-Glutamate => L-Glutamyl-tRNA(Gln). ATP + L-Glutamate + tRNA(Gln) <=> AMP + Diphosphate + L-Glutamyl-tRNA(Gln) (R03651, EC 6.1.1.24). Catalysed by nondiscriminating glutamyl-tRNA synthetase: gltX1 (CBUD_0531).
- Glutaminyl-tRNA => L-Glutamyl-tRNA(Gln). Glutaminyl-tRNA + L-Glutamate + Orthophosphate + ADP <=> L-Glutamyl-tRNA(Gln) + L-Glutamine + ATP + H2O (R03905, EC 6.3.5.7). Catalysed by aspartyl-tRNA(Asn)/glutamyl-tRNA(Gln) amidotransferase subunit A: gatA; aspartyl-tRNA(Asn)/glutamyl-tRNA(Gln) amidotransferase subunit B: gatB; aspartyl-tRNA(Asn)/glutamyl-tRNA(Gln) amidotransferase subunit C: gatC.
- L-Glutamate => L-Glutamyl-tRNA(Glu). tRNA(Glu) + L-Glutamate + ATP <=> L-Glutamyl-tRNA(Glu) + Diphosphate + AMP (R05578, EC 6.1.1.17, 6.1.1.24). Catalysed by glutamyl-tRNA synthetase: gltX2 (CBUD_1892); nondiscriminating glutamyl-tRNA synthetase: gltX1.

Other genes on the map:
- CBUD_1915: tRNA-Ala [K14218]
- CBUD_2008: tRNA-Ala [K14218]
- CBUD_0682: tRNA-Arg [K14219]
- CBUD_1005: tRNA-Arg [K14219]
- CBUD_1195: tRNA-Arg [K14219]
- CBUD_1260: tRNA-Arg [K14219]
- CBUD_1546: tRNA-Asn [K14220]
- CBUD_0505: tRNA-Asp [K14221]
- CBUD_1032: tRNA-Cys [K14222]
- CBUD_0059: tRNA-Gln [K14223]
- CBUD_1796: tRNA-Glu [K14224]
- CBUD_2009: tRNA-Glu [K14224]
- CBUD_1013: tRNA-Gly [K14225]
- CBUD_1135: tRNA-Gly [K14225]
- CBUD_1872: tRNA-Gly [K14225]
- CBUD_0683: tRNA-His [K14226]
- CBUD_1916: tRNA-Ile [K14227]
- CBUD_0544: tRNA-Leu [K14228]
- CBUD_0750: tRNA-Leu [K14228]
- CBUD_0862: tRNA-Leu [K14228]
- CBUD_1031: tRNA-Leu [K14228]
- CBUD_1054: tRNA-Leu [K14228]
- CBUD_0719: tRNA-Lys [K14229]
- CBUD_1660: tRNA-Lys [K14229]
- CBUD_0074: tRNA-Met [K14230]
- CBUD_0390: tRNA-Met [K14230]
- CBUD_0560: tRNA-Met [K14230]
- CBUD_1129: tRNA-Phe [K14231]
- CBUD_0680: tRNA-Pro [K14232]
- CBUD_1407: tRNA-Pro [K14232]
- CBUD_1688: tRNA-Pro [K14232]
- CBUD_0671: tRNA-Ser [K14233]
- CBUD_0993: tRNA-Ser [K14233]
- CBUD_1277: tRNA-Ser [K14233]
- CBUD_1302: tRNA-Ser [K14233]
- CBUD_1871: tRNA-Thr [K14234]
- CBUD_1890: tRNA-Thr [K14234]
- CBUD_1949: tRNA-Thr [K14234]
- CBUD_1869: tRNA-Trp [K14235]
- CBUD_1874: tRNA-Tyr [K14236]
- CBUD_0506: tRNA-Val [K14237]
- CBUD_0780: tRNA-Val [K14237]
